One subsystem of Path2Models BMID000000141761, a genome-scale metabolic model of Sulfuricurvum kujiense (strain ATCC BAA-921 / DSM 16994 / JCM 11577 / YK-1): 4 reactions and 2 genes.
The model assigns no subsystems; reactions are grouped by the KEGG pathway of their KEGG reaction, so a group may be only a fragment of its pathway. Arrows are two-way because the pipeline did not curate directions.

reaction | equation | compartment | EC | gene rule | PMID
4-Oxalocrotonate carboxy-lyase | H(+) + (3E)-2-oxohex-3-enedioate ⇌ CO(2) + 2-Hydroxy-2,4-pentadienoate | intracellular | 4.1.1.77 | - | -
R02601 | H2O + 2-Hydroxy-2,4-pentadienoate ⇌ 4-hydroxy-2-oxopentanoate | intracellular | 4.2.1.-, 4.2.1.80 | - | -
4-hydroxy-2-oxopentanoate pyruvate-lyase (acetaldehyde-forming) | pyruvate + acetaldehyde ⇌ 4-hydroxy-2-oxopentanoate | intracellular | 4.1.3.39 | MetaCyc_GHTQ_2443_MONOMER | -
acetaldehyde:NAD+ oxidoreductase (CoA-acetylating) | H(+) + NADH(2-) + acetyl-CoA(4-) ⇌ CoA + acetaldehyde + NAD(+) | intracellular | 1.2.1.10 | MetaCyc_GHTQ_241_MONOMER | -

Subsystem: Dioxin degradation